m-cresol degradation in [Clostridium] innocuum
Subsystem of I46 (AGStecher/OMM12-Resource), a genome-scale metabolic model of [Clostridium] innocuum. It holds 10 reactions and 2 genes.

- H2O + NADP + p-Hydroxybenzaldehyde ⇌ 2 H+ + NADPH + 4-Hydroxybenzoate in the cytosol. 4-Hydroxybenzaldehyde:NADP+ oxidoreductase (EC 1.2.1.7), encoded by QQR27115_1.
- H2O + NADP + Benzaldehyde ⇌ 2 H+ + NADPH + Benzoate in the cytosol. benzaldehyde:NADP+ oxidoreductase (EC 1.2.1.7), encoded by QQR27115_1.
- NAD + 2-phenylethanol ⇌ H+ + NADH + alpha-Tolualdehyde in the cytosol. Phenylethylalcohol:NAD+ oxidoreductase (EC 1.1.1.1), encoded by QQR24470_1.
- NAD + Tyrosol ⇌ H+ + NADH + 4-Hydroxyphenylacetaldehyde in the cytosol. 4-Hydroxyphenylethanol:NAD+ oxidoreductase (EC 1.1.1.1), encoded by QQR24470_1.
- H2O + NADP + p-Tolualdehyde ⇌ 2 H+ + NADPH + Toluate in the cytosol. p-Methylbenzaldehyde:NADP+ oxidoreductase (EC 1.2.1.7), encoded by QQR27115_1.
- H2O + NAD + p-Tolualdehyde ⇌ 2 H+ + NADH + Toluate in the cytosol. Benzaldehyde dehydrogenase (EC 1.2.1.7), encoded by QQR27115_1.
- H2O + NADP + o-Tolualdehyde ⇌ 2 H+ + NADPH + o-Toluate in the cytosol. rxn03934 (EC 1.2.1.7), encoded by QQR27115_1.
- H2O + NADP + m-Tolualdehyde ⇌ 2 H+ + NADPH + m-toluate in the cytosol. rxn03935 (EC 1.2.1.7), encoded by QQR27115_1.
- H2O + NAD + m-Tolualdehyde ⇌ 2 H+ + NADH + m-toluate in the cytosol. Benzaldehyde dehydrogenase (EC 1.2.1.7), encoded by QQR27115_1.
- H2O + NADP + 3-Hydroxybenzaldehyde ⇌ 2 H+ + NADPH + 3-Hydroxybenzoate in the cytosol. 3-hydroxybenzaldehyde:NADP+ oxidoreductase (EC 1.2.1.7), encoded by QQR27115_1.

Genes: QQR27115_1, QQR24470_1